ecModel (SysBioChalmers/EnzymeConstrained_humanModels): Serotonin and melatonin biosynthesis
Organism: Homo sapiens
18 reactions and 12 genes.

1. (No1)
   O2 [cytosol] + tetrahydrobiopterin [cytosol] + tryptophan [cytosol] + 4.1275e-05 prot_P17752 [extracellular] → 4alpha-hydroxytetrahydrobiopterin [cytosol] + 5-hydroxy-L-tryptophan [cytosol]
   Genes: TPH1

2. (arm)
   6-hydroxymelatonin + H+ → pmet_HMR_4548  (cytosol)
   Genes: CYP1B1 or CYP1A1

3. (No1)
   2.2694e-06 prot_Q16678 [extracellular] + pmet_HMR_4548 [cytosol] → hydroxide [cytosol] + melatonin [cytosol]
   Genes: CYP1B1

4. (reversible) (arm)
   hydroxide + melatonin → pmet_HMR_4548_REV  (cytosol)
   Genes: CYP1B1 or CYP1A1

5. (reversible) (No1)
   2.2694e-06 prot_Q16678 [extracellular] + pmet_HMR_4548_REV [cytosol] → 6-hydroxymelatonin [cytosol] + H+ [cytosol]
   Genes: CYP1B1

6. (reversible) (No2)
   2.2694e-06 prot_P04798 [extracellular] + pmet_HMR_4548_REV [cytosol] → 6-hydroxymelatonin [cytosol] + H+ [cytosol]
   Genes: CYP1A1

7. (No2)
   2.2694e-06 prot_P04798 [extracellular] + pmet_HMR_4548 [cytosol] → hydroxide [cytosol] + melatonin [cytosol]
   Genes: CYP1A1

8. (arm)
   5-hydroxyindoleacetaldehyde + H2O + NAD+ → pmet_HMR_4559  (cytosol)
   Genes: ALDH3A2 or ALDH1B1 or ALDH9A1 or ALDH7A1

9. (No1)
   7.9365e-05 prot_P51648 [extracellular] + pmet_HMR_4559 [cytosol] → 5-hydroxyindoleacetate [cytosol] + 2 H+ [cytosol] + NADH [cytosol]
   Genes: ALDH3A2

10. (No2)
   7.9365e-05 prot_P30837 [extracellular] + pmet_HMR_4559 [cytosol] → 5-hydroxyindoleacetate [cytosol] + 2 H+ [cytosol] + NADH [cytosol]
   Genes: ALDH1B1

11. (No3)
   7.9365e-05 prot_P49189 [extracellular] + pmet_HMR_4559 [cytosol] → 5-hydroxyindoleacetate [cytosol] + 2 H+ [cytosol] + NADH [cytosol]
   Genes: ALDH9A1

12. (No4)
   7.9365e-05 prot_P49419 [extracellular] + pmet_HMR_4559 [cytosol] → 5-hydroxyindoleacetate [cytosol] + 2 H+ [cytosol] + NADH [cytosol]
   Genes: ALDH7A1

13. (No1)
   5-hydroxyindoleacetaldehyde [cytosol] + H2O [cytosol] + O2 [cytosol] + 9.2593e-06 prot_Q06278 [extracellular] → 5-hydroxyindoleacetate [cytosol] + H+ [cytosol] + H2O2 [cytosol]
   Genes: AOX1

14. (No1)
   5-hydroxyindoleacetaldehyde [cytosol] + H+ [cytosol] + NADPH [cytosol] + 5.7774e-08 prot_P11766 [extracellular] → 5-hydroxytryptophol [cytosol] + NADP+ [cytosol]
   Genes: ADH5

15. (arm)
   5-hydroxytryptophol + SAM → pmet_HMR_4563  (cytosol)
   Genes: COMT or LRRC51 or TOMT

16. (No1)
   0.00028058 prot_P21964 [extracellular] + pmet_HMR_4563 [cytosol] → 5-methoxytryptophol [cytosol] + H+ [cytosol] + SAH [cytosol]
   Genes: COMT

17. (No2)
   0.00028058 prot_Q8WZ04 [extracellular] + pmet_HMR_4563 [cytosol] → 5-methoxytryptophol [cytosol] + H+ [cytosol] + SAH [cytosol]
   Genes: LRRC51

18. (reversible) (No1)
   5-hydroxytryptophol [cytosol] + NADP+ [cytosol] + 9.812e-07 prot_P11766 [extracellular] → 5-hydroxyindoleacetaldehyde [cytosol] + H+ [cytosol] + NADPH [cytosol]
   Genes: ADH5